One subsystem of Thermotoga_maritima_MSB8_GCF_000008545.1 (wupeng1998/PEAR), a genome-scale metabolic model of Thermotoga maritima MSB8: 5 reactions and 4 genes.
The model file names no subsystems; reactions are grouped by the subsystem or pathway that their identifiers have in BiGG, VMH, KEGG or MetaCyc, so a group may be only a fragment of its pathway.

reaction | equation | compartment | EC | gene rule | PMID
Glucan hydrolysis by beta-1,4- and beta-1,3 glucosidase | Beta-1,3/1,4-glucan (Barley, n=6, Glc beta1->3,4 Glc) + 5 H2O => 6 D-Glucose | cytosol | - | WP_010865031.1 or WP_004082478.1 or WP_004082594.1 or WP_010865354.1 | -
Glucan hydrolysis by beta-1,4- and beta-1,3 glucosidase | Beta-1,3/1,4-glucan (Barley, n=4, Glc beta1->3,4 Glc) + 3 H2O => 4 D-Glucose | cytosol | - | WP_010865031.1 or WP_004082478.1 or WP_004082594.1 or WP_010865354.1 | -
Glucan hydrolysis by beta-1,4- and beta-1,3 glucosidase | Beta-1,3/1,4-glucan (Barley, n=1500, Glc beta1->3,4 Glc) + 249 H2O => 250 Beta-1,3/1,4-glucan (Barley, n=6, Glc beta1->3,4 Glc) | extracellular space | - | WP_010865354.1 | -
Glucan hydrolysis by beta-1,4- and beta-1,3 glucosidase | Beta-1,3/1,4-glucan (Barley, n=1500, Glc beta1->3,4 Glc) + 309 H2O => 180 Beta-1,3/1,4-glucan (Barley, n=4, Glc beta1->3,4 Glc) + 130 Beta-1,3/1,4-glucan (Barley, n=6, Glc beta1->3,4 Glc) | extracellular space | - | WP_010865354.1 | -
Glucan hydrolysis by beta-1,4- and beta-1,3 glucosidase | Beta-1,3/1,4-glucan (Barley, n=1500, Glc beta1->3,4 Glc) + 374 H2O => 375 Beta-1,3/1,4-glucan (Barley, n=4, Glc beta1->3,4 Glc) | extracellular space | - | WP_010865354.1 | -

Subsystem: Glucan Metabolism